One subsystem of KBase model GCF_000145235.1, a genome-scale metabolic model of Micromonospora aurantiaca ATCC 27029: 6 reactions and 13 genes.
The model file names no subsystems; reactions are grouped by the subsystem or pathway that their identifiers have in BiGG, VMH, KEGG or MetaCyc, so a group may be only a fragment of its pathway.

- Glucose-1-phosphate + TTP <=> PPi + dTDPglucose in the cytosol. dTTP:alpha-D-glucose-1-phosphate thymidylyltransferase (EC 2.7.7.24), encoded by MICAU_RS05890 and MICAU_RS20005.
- dTDPglucose => H2O + dTDP-4-oxo-6-deoxy-D-glucose in the cytosol. dTDPglucose 4,6-hydro-lyase (EC 4.2.1.46), encoded by MICAU_RS05895 and MICAU_RS00465 and MICAU_RS20010.
- dTDP-4-oxo-6-deoxy-D-glucose <=> dTDP-4-oxo-L-rhamnose in the cytosol. dTDP-4-dehydro-6-deoxy-D-glucose 3,5-epimerase (EC 5.1.3.13), encoded by MICAU_RS19910 and MICAU_RS05885.
- NADP + dTDP-rhamnose <=> NADPH + H+ + dTDP-4-oxo-L-rhamnose in the cytosol. dTDP-6-deoxy-L-mannose:NADP+ 4-oxidoreductase (EC 1.1.1.133), encoded by MICAU_RS05900 and MICAU_RS11505.
- H2O + Inositol 3-phosphate => Phosphate + L-Inositol in the cytosol. 1D-myo-Inositol 3-phosphate phosphohydrolase (EC 3.1.3.25), encoded by MICAU_RS16810 and MICAU_RS07955 and MICAU_RS13020.
- NAD + L-Inositol <=> NADH + H+ + 2-Inosose in the cytosol. myo-Inositol:NAD+ 2-oxidoreductase (EC 1.1.1.18), encoded by MICAU_RS13015.

Genes: MICAU_RS19910, MICAU_RS05885, MICAU_RS05895, MICAU_RS00465, MICAU_RS20010, MICAU_RS13015, MICAU_RS05890, MICAU_RS20005, MICAU_RS16810, MICAU_RS07955, MICAU_RS13020, MICAU_RS05900, MICAU_RS11505

Subsystem: Streptomycin biosynthesis